GCF_000203855.3_ASM20385v3_genomic (zimmmermann-kogadeeva-group/GEMsembler): glycogen biosynthesis I (from ADP-D-Glucose)
Organism: an organism or community that the file does not name
10 reactions and 4 genes.

reaction | equation | compartment | EC | gene rule | PMID
ATP:alpha-D-glucose-1-phosphate adenylyltransferase | ATP + Glucose-1-phosphate <-> PPi + ADPglucose | cytosol | 2.7.7.27 | NC_004567.2_22993_24117 | -
glycogen synthase (ADPGlc) | ADPglucose + glycogen(n-1) -> ADP + Glycogen | cytosol | 2.4.1.21 | NC_004567.2_25300_26730 | -
1,4-alpha-glucan branching enzyme | Amylose <-> Glycogen | cytosol | 2.4.1.18 | NC_004567.2_21135_23108 | -
alpha-D-Glucose 1-phosphate 1,6-phosphomutase | Glucose-1-phosphate <-> D-glucose-6-phosphate | cytosol | 5.4.2.2, 2.7.5.1 | NC_004567.2_697952_699523 | -
D-Ribose 1,5-phosphomutase | Ribose 1-phosphate <-> ribose-5-phosphate | cytosol | 5.4.2.2, 2.7.5.1 | NC_004567.2_697952_699523 | -
alpha-D-Hexose 1-phosphate 1,6-phosphomutase | alpha-D-Hexose 1-phosphate <-> alpha-D-Hexose 6-phosphate | cytosol | 5.4.2.2, 2.7.5.1 | NC_004567.2_697952_699523 | -
1,4-alpha-glucan branching enzyme (glycogen -> bglycogen) | branching glycogen -> Glycogen | cytosol | 2.4.1.18 | NC_004567.2_21135_23108 | -
alpha-D-glucose 1,6-phosphomutase | Glucose-1-phosphate <-> beta-D-Glucose 6-phosphate | cytosol | 5.4.2.2, 2.7.5.1 | NC_004567.2_697952_699523 | -
D-Ribose 1,5-phosphomutase | Ribose 1-phosphate <-> alpha-D-Ribose 5-phosphate | cytosol | 5.4.2.2, 2.7.5.1 | NC_004567.2_697952_699523 | -
rxn90051_c0 | H2O + 4 ATP + 4 Glucose-1-phosphate -> 4 PPi + 4 ADP + glycogen(n-1) | cytosol | 2.4.1.21 | NC_004567.2_25300_26730 | -